Bisphenol degradation in Streptococcus pyogenes serotype M12 (strain MGAS2096)
Subsystem of Path2Models BMID000000141483, a genome-scale metabolic model of Streptococcus pyogenes serotype M12 (strain MGAS2096). It holds 5 reactions and 3 genes.
The model assigns no subsystems; reactions are grouped by the KEGG pathway of their KEGG reaction, so a group may be only a fragment of its pathway. Arrows are two-way because the pipeline did not curate directions.

- H2O + 1,2-bis(4-hydroxyphenyl)propan-2-ol + NAD(+) <=> H(+) + NADH(2-) + bisphenol A + dioxygen in the intracellular. R06883 (EC 1.14.-.-), encoded by MGAS2096_Spy0991. KEGG R06883.
- H2O + 2,3-Bis(4-hydroxyphenyl)-1,2-propanediol + NAD(+) <=> H(+) + NADH(2-) + 2,2-bis(4-hydroxyphenyl)-1-propanol + dioxygen in the intracellular. R06888 (EC 1.14.-.-), encoded by MGAS2096_Spy0991. KEGG R06888.
- Bis(4-hydroxyphenyl)methane <=> Bis(4-hydroxyphenyl)methanol in the intracellular. R09102 (EC 1.14.-.-), encoded by MGAS2096_Spy0991. KEGG R09102.
- 4,4'-Dihydroxybenzophenone <=> 4-Hydroxyphenyl-4-hydroxybenzoate in the intracellular. R09104 (EC 1.14.-.-), encoded by MGAS2096_Spy0991. KEGG R09104.
- H(+) + 4-hydroxybenzoate + hydroquinone <=> 4-Hydroxyphenyl-4-hydroxybenzoate + H2O in the intracellular. R09105 (EC 3.1.1.-), encoded by MGAS2096_Spy1068 or MGAS2096_Spy1433. KEGG R09105.